output_orthofinder_from_ec042 (PaulineGHG/aucomana): S-adenosyl-L-methionine salvage I
Organism: an organism or community that the file does not name
4 reactions and 5 genes.

1. MTA/SAH nucleosidase (5'-methylthioadenosine nucleosidase)
   S-adenosyl-L-homocysteine + H2O → S-ribosyl-L-homocysteine + adenine  (cytosol)
   Genes: ECIAI1_0158

2. S-ribosylhomocysteinase
   S-ribosyl-L-homocysteine → L-homocysteine + autoinducer 2  (cytosol)
   Genes: ECIAI1_2782

3. 5-methyltetrahydropteroyltriglutamate- homocysteine methyltransferase
   5-methyltetrahydropteroyl tri-L-glutamate + L-homocysteine → tetrahydropteroyl tri-L-glutamate + L-methionine  (cytosol)
   Genes: (ECIAI1_4241) or (ECIAI1_4024)

4. S-adenosylmethionine synthetase
   ATP + H2O + L-methionine → S-adenosyl-L-methionine + phosphate + diphosphate  (cytosol)
   Genes: ECIAI1_3075

Genes: ECIAI1_0158, ECIAI1_4241, ECIAI1_4024, ECIAI1_2782, ECIAI1_3075